sorbitol biosynthesis II in an organism or community that the file does not name
Subsystem of GCA_003697165.2 (dienerlab/2026_strain_course), a genome-scale metabolic model of an organism or community that the file does not name. It holds 7 reactions and 1 gene.

- H2O + Gluconolactone → H+ + GLCN in the cytosol. D-Glucono-1,5-lactone lactonohydrolase (EC 3.1.1.17), no gene assigned.
- ATP + GLCN → H+ + ADP + 6-Phospho-D-gluconate in the cytosol. ATP:D-Gluconate 6-phosphotransferase (EC 2.7.1.12), encoded by CP033092_2_282.
- H2O + L-Arabinono-1,5-lactone → H+ + L-Arabinonate in the cytosol. L-Arabinono-1,5-lactone lactonohydrolase (EC 3.1.1.17), no gene assigned.
- H2O + L-Gulonolactone ⇌ H+ + Gulonate in the cytosol. L-Gulono-1,4-lactone lactonohydrolase (EC 3.1.1.17), no gene assigned.
- H2O + 2-Oxepanone → H+ + 6-Hydroxyhexanoate in the cytosol. epsilon-Caprolactone lactonohydrolase (EC 3.1.1.17), no gene assigned.
- H2O + Dehydroascorbate → 2,3-Dioxo-L-gulonate in the cytosol. L-Dehydroascorbate lactonohydrolase (EC 3.1.1.17), no gene assigned.
- H2O [cytosol] + Gluconolactone [cytosol] → GLCN [cytosol] + H+ [extracellular space]. gluconolactonase (EC 3.1.1.17), no gene assigned.